A KEGG organism pathway
Organism: Flavobacterium psychrophilum FPG101 (Prokaryotes > Bacteria > Bacteroidota > Flavobacterium) (part 5 of 5)
Derived from the reference map by orthology, which does not show that the pathway is active here.

Further reactions
  dUMP <=> dCMP. dCMP + H2O <=> dUMP + Ammonia (R01663, EC 3.5.4.12). Catalysed by dCMP deaminase: FPG101_02545.
  L-Serine <=> Dehydroalanine. L-Serine <=> Dehydroalanine + H2O (R00590, EC 4.3.1.17). Catalysed by L-serine dehydratase: FPG101_07400.
  L-Serine <=> L-Cysteine. L-Serine + Hydrogen sulfide <=> L-Cysteine + H2O (R00891, EC 4.2.1.22). Catalysed by cystathionine beta-synthase: FPG101_07465, FPG101_10555.
  L-Serine <=> 5,10-Methylenetetrahydromethanopterin. L-Serine + 5,6,7,8-Tetrahydromethanopterin <=> 5,10-Methylenetetrahydromethanopterin + Glycine + H2O (R09099, EC 2.1.2.1). Catalysed by glycine hydroxymethyltransferase: glyA.
  Uroporphyrinogen I <=> Coproporphyrinogen I. Uroporphyrinogen I <=> Coproporphyrinogen I + 4 CO2 (R04972, EC 4.1.1.37). Catalysed by uroporphyrinogen decarboxylase: hemE.
  Heme <=> Heme O. Heme + H2O + trans,trans-Farnesyl diphosphate <=> Heme O + Diphosphate (R07411, EC 2.5.1.141). Catalysed by heme o synthase: FPG101_03270.
  Heme O <=> Heme A. Heme O + H2O + 2 Acceptor <=> Heme A + 2 Reduced acceptor (R07412, EC 1.17.99.9). Catalysed by heme a synthase: FPG101_05705.
  Hydroxyproline <=> L-1-Pyrroline-3-hydroxy-5-carboxylate. Hydroxyproline + NAD+ <=> L-1-Pyrroline-3-hydroxy-5-carboxylate + NADH + H+ (R03291, EC 1.5.1.2). Catalysed by pyrroline-5-carboxylate reductase: FPG101_00395.
  Hydroxyproline <=> L-1-Pyrroline-3-hydroxy-5-carboxylate. Hydroxyproline + NADP+ <=> L-1-Pyrroline-3-hydroxy-5-carboxylate + NADPH + H+ (R03293, EC 1.5.1.2). Catalysed by pyrroline-5-carboxylate reductase: FPG101_00395.
  alpha-D-Ribose 1-phosphate <=> D-Ribose 5-phosphate (R01057, EC 5.4.2.2). Catalysed by phosphoglucomutase: FPG101_10255.
  UMP <=> UTP. UTP + H2O <=> UMP + Diphosphate (R00662, EC 3.6.1.-). Catalysed by nucleoside triphosphate pyrophosphatase: FPG101_09425.
  UMP <=> Uridine. UMP + H2O <=> Uridine + Orthophosphate (R00963, EC 3.1.3.5). Catalysed by 5'-nucleotidase: FPG101_04705; 5'/3'-nucleotidase: FPG101_12315.
  UMP <=> Uracil. UMP + Diphosphate <=> Uracil + 5-Phospho-alpha-D-ribose 1-diphosphate (R00966, EC 2.4.2.9). Catalysed by uracil phosphoribosyltransferase: FPG101_13020; pyrimidine operon attenuation protein / uracil phosphoribosyltransferase: FPG101_04930, FPG101_09525.
  UMP <=> Uridine. UTP + Uridine <=> UDP + UMP (R00967). Catalysed by uridine kinase: FPG101_10160.
  UMP <=> Uridine. GTP + Uridine <=> GDP + UMP (R00968, EC 2.7.1.48). Catalysed by uridine kinase: FPG101_10160.
  UMP <=> Uridine. ITP + Uridine <=> IDP + UMP (R00970). Catalysed by uridine kinase: FPG101_10160.
  UMP <=> Uridine. dGTP + Uridine <=> dGDP + UMP (R01880). Catalysed by uridine kinase: FPG101_10160.
  UMP <=> Uridine. dTTP + Uridine <=> dTDP + UMP (R02097). Catalysed by uridine kinase: FPG101_10160.
  UMP <=> Uridine. dCTP + Uridine <=> dCDP + UMP (R02327). Catalysed by uridine kinase: FPG101_10160.
  UMP <=> Uridine. dUTP + Uridine <=> dUDP + UMP (R02332). Catalysed by uridine kinase: FPG101_10160.
  Thiamin diphosphate <=> Thiamin monophosphate. Thiamin diphosphate + H2O <=> Thiamin monophosphate + Orthophosphate (R00615, EC 3.6.1.-). Catalysed by ribosome biogenesis GTPase / thiamine phosphate phosphatase: FPG101_01400.
  Thiamin diphosphate <=> Thiamin triphosphate. Thiamin diphosphate + ADP <=> Thiamin triphosphate + AMP (R11319, EC 2.7.4.3). Catalysed by adenylate kinase: FPG101_11385.
  2-Polyprenyl-6-methoxy-1,4-benzoquinone <=> 2-Polyprenyl-3-methyl-6-methoxy-1,4-benzoquinone. 2-Polyprenyl-6-methoxy-1,4-benzoquinone + S-Adenosyl-L-methionine <=> 2-Polyprenyl-3-methyl-6-methoxy-1,4-benzoquinone + S-Adenosyl-L-homocysteine (R08774). Catalysed by demethylmenaquinone methyltransferase / 2-methoxy-6-polyprenyl-1,4-benzoquinol methylase: FPG101_01810.
  meso-2,6-Diaminoheptanedioate <=> UDP-N-acetylmuramoyl-L-alanyl-gamma-D-glutamyl-meso-2,6-diaminopimelate. ATP + UDP-N-acetylmuramoyl-L-alanyl-D-glutamate + meso-2,6-Diaminoheptanedioate <=> ADP + Orthophosphate + UDP-N-acetylmuramoyl-L-alanyl-gamma-D-glutamyl-meso-2,6-diaminopimelate (R02788, EC 6.3.2.13). Catalysed by UDP-N-acetylmuramoyl-L-alanyl-D-glutamate--2,6-diaminopimelate ligase: FPG101_03500.
  UDP-N-acetylmuramoyl-L-alanyl-gamma-D-glutamyl-meso-2,6-diaminopimelate <=> UDP-N-acetylmuramoyl-L-alanyl-D-glutamyl-6-carboxy-L-lysyl-D-alanyl-D-alanine. ATP + UDP-N-acetylmuramoyl-L-alanyl-gamma-D-glutamyl-meso-2,6-diaminopimelate + D-Alanyl-D-alanine <=> ADP + Orthophosphate + UDP-N-acetylmuramoyl-L-alanyl-D-glutamyl-6-carboxy-L-lysyl-D-alanyl-D-alanine (R04617, EC 6.3.2.10). Catalysed by Alr-MurF fusion protein: FPG101_07230; UDP-N-acetylmuramoyl-tripeptide--D-alanyl-D-alanine ligase: FPG101_11535.
  UDP-N-acetylmuramoyl-L-alanyl-D-glutamyl-6-carboxy-L-lysyl-D-alanyl-D-alanine <=> Undecaprenyl-diphospho-N-acetylmuramoyl-L-alanyl-D-glutamyl-meso-2,6-diaminopimeloyl-D-alanyl-D-alanine. UDP-N-acetylmuramoyl-L-alanyl-D-glutamyl-6-carboxy-L-lysyl-D-alanyl-D-alanine + di-trans,poly-cis-Undecaprenyl phosphate <=> UMP + Undecaprenyl-diphospho-N-acetylmuramoyl-L-alanyl-D-glutamyl-meso-2,6-diaminopimeloyl-D-alanyl-D-alanine (R05630, EC 2.7.8.13). Catalysed by phospho-N-acetylmuramoyl-pentapeptide-transferase: FPG101_03505.
  Undecaprenyl-diphospho-N-acetylmuramoyl-L-alanyl-D-glutamyl-meso-2,6-diaminopimeloyl-D-alanyl-D-alanine <=> Undecaprenyl-diphospho-N-acetylmuramoyl-(N-acetylglucosamine)-L-alanyl-D-glutamyl-meso-2,6-diaminopimeloyl-D-alanyl-D-alanine. Undecaprenyl-diphospho-N-acetylmuramoyl-L-alanyl-D-glutamyl-meso-2,6-diaminopimeloyl-D-alanyl-D-alanine + UDP-N-acetyl-alpha-D-glucosamine <=> Undecaprenyl-diphospho-N-acetylmuramoyl-(N-acetylglucosamine)-L-alanyl-D-glutamyl-meso-2,6-diaminopimeloyl-D-alanyl-D-alanine + UDP (R05032, EC 2.4.1.227). Catalysed by UDP-N-acetylglucosamine--N-acetylmuramyl-(pentapeptide) pyrophosphoryl-undecaprenol N-acetylglucosamine transferase: FPG101_03520.
  D-Glucuronolactone <=> D-Glucarate. D-Glucuronolactone + NAD+ + 2 H2O <=> D-Glucarate + NADH + H+ (R02957, EC 1.2.1.3). Catalysed by aldehyde dehydrogenase (NAD+): FPG101_07375.
  Indole-3-acetaldehyde <=> Indole-3-acetate. Indole-3-acetaldehyde + NAD+ + H2O <=> Indole-3-acetate + NADH + H+ (R02678, EC 1.2.1.3). Catalysed by aldehyde dehydrogenase (NAD+): FPG101_07375.
  L-Formylkynurenine <=> Formylanthranilate. L-Formylkynurenine + H2O <=> Formylanthranilate + L-Alanine (R03936, EC 3.7.1.3). Catalysed by kynureninase: FPG101_11690.
  Anthranilate <=> L-Kynurenine. L-Kynurenine + H2O <=> Anthranilate + L-Alanine (R00987, EC 3.7.1.3). Catalysed by kynureninase: FPG101_11690.
  3-Hydroxyanthranilate <=> Cinnavalininate. 2 3-Hydroxyanthranilate + 4 Oxygen <=> Cinnavalininate + 2 Superoxide + 2 Hydrogen peroxide + 2 H+ (R02670, EC 1.11.1.21). Catalysed by catalase-peroxidase: FPG101_05270.
  Nicotinate D-ribonucleotide <=> Nicotinate D-ribonucleoside. Nicotinate D-ribonucleotide + H2O <=> Nicotinate D-ribonucleoside + Orthophosphate (R03346, EC 3.1.3.5). Catalysed by 5'-nucleotidase: FPG101_04705; 5'/3'-nucleotidase: FPG101_12315.
  Nicotinate D-ribonucleoside <=> Nicotinate. Nicotinate D-ribonucleoside + Orthophosphate <=> Nicotinate + alpha-D-Ribose 1-phosphate + H+ (R02295, EC 2.4.2.1). Catalysed by purine-nucleoside phosphorylase: FPG101_09675.
  NAD+ <=> NADP+. ATP + NAD+ <=> ADP + NADP+ (R00104, EC 2.7.1.23). Catalysed by NAD+ kinase: ppnK (FPG101_03340).
  NAD+ <=> Nicotinamide. NAD+ + Histone N6-acetyl-L-lysine + H2O <=> Nicotinamide + Histone-L-lysine + O-Acetyl-ADP-ribose + H+ (R10633, EC 2.3.1.286). Catalysed by NAD-dependent protein deacetylase/lipoamidase: FPG101_04885.
  NAD+ <=> Nicotinamide. NAD+ + Protein N6-acetyl-L-lysine + H2O <=> Nicotinamide + Protein lysine + O-Acetyl-ADP-ribose + H+ (R10634, EC 2.3.1.286). Catalysed by NAD-dependent protein deacetylase/lipoamidase: FPG101_04885.
  dGDP <=> dGTP. dGTP + Pyruvate <=> dGDP + Phosphoenolpyruvate (R01858, EC 2.7.1.40). Catalysed by pyruvate kinase: FPG101_01175.
  dGDP <=> dGMP. ATP + dGMP <=> ADP + dGDP (R02090, EC 2.7.4.8). Catalysed by guanylate kinase: FPG101_01925.
  dCDP <=> dCMP. ATP + dCMP <=> ADP + dCDP (R01665, EC 2.7.4.25). Catalysed by CMP/dCMP kinase: FPG101_05360.
  4-Methyl-2-oxopentanoate <=> L-Leucine. L-Leucine + H2O + NAD+ <=> 4-Methyl-2-oxopentanoate + Ammonia + NADH + H+ (R01088, EC 1.4.1.9). Catalysed by leucine dehydrogenase: FPG101_08960.
  Links Enzyme N6-(lipoyl)lysine + 4-Methyl-2-oxopentanoate and [Dihydrolipoyllysine-residue (2-methylpropanoyl)transferase] S-(3-methylbutanoyl)dihydrolipoyllysine. 4-Methyl-2-oxopentanoate + Enzyme N6-(lipoyl)lysine <=> [Dihydrolipoyllysine-residue (2-methylpropanoyl)transferase] S-(3-methylbutanoyl)dihydrolipoyllysine + CO2 (R01702, EC 1.2.4.4). Catalysed by 2-oxoisovalerate dehydrogenase E1 component: FPG101_07045.
  L-Alanine <=> Pyruvate. L-Alanine + NAD+ + H2O <=> Pyruvate + Ammonia + NADH + H+ (R00396, EC 1.4.1.1). Catalysed by alanine dehydrogenase: FPG101_07250.
  L-Alanine <=> D-Alanine (R00401, EC 5.1.1.1). Catalysed by Alr-MurF fusion protein: FPG101_07230.
  Indole <=> L-Tryptophan. L-Serine + Indole <=> L-Tryptophan + H2O (R00674, EC 4.2.1.20). Catalysed by tryptophan synthase alpha chain: FPG101_09090; tryptophan synthase beta chain: FPG101_09085.
  Pyridoxal phosphate <=> Pyridoxamine phosphate. Pyridoxamine phosphate + H2O + Oxygen <=> Pyridoxal phosphate + Ammonia + Hydrogen peroxide (R00277, EC 1.4.3.5). Catalysed by pyridoxamine 5'-phosphate oxidase: FPG101_05405.
  Thymidine <=> dTMP. ATP + Thymidine <=> ADP + dTMP (R01567, EC 2.7.1.21). Catalysed by thymidine kinase: FPG101_07225.
  dTTP <=> dTMP. dTTP + H2O <=> dTMP + Diphosphate (R11323, EC 3.6.1.-). Catalysed by nucleoside triphosphate pyrophosphatase: FPG101_09425.
  Thymidine <=> dTMP. dTMP + H2O <=> Thymidine + Orthophosphate (R01569, EC 3.1.3.5). Catalysed by 5'-nucleotidase: FPG101_04705; 5'/3'-nucleotidase: FPG101_12315.
  7,8-Diaminononanoate <=> 8-Amino-7-(carboxyamino)nonanoate. 7,8-Diaminononanoate + CO2 <=> 8-Amino-7-(carboxyamino)nonanoate (R12933, EC 6.3.3.3). Catalysed by dethiobiotin synthetase: FPG101_12300.
  3-Hydroxypimeloyl-CoA <=> 3-Oxopimeloyl-CoA. 3-Hydroxypimeloyl-CoA + NAD+ <=> 3-Oxopimeloyl-CoA + NADH + H+ (R05305, EC 1.1.1.35). Catalysed by 3-hydroxyacyl-CoA dehydrogenase: FPG101_05305.
  3-Oxopimeloyl-CoA <=> Glutaryl-CoA. 3-Oxopimeloyl-CoA + CoA <=> Glutaryl-CoA + Acetyl-CoA (R05586, EC 2.3.1.16). Catalysed by acetyl-CoA acyltransferase: FPG101_05295.
  Biotin <=> Biotinyl-5'-AMP. ATP + Biotin <=> Diphosphate + Biotinyl-5'-AMP (R01074, EC 6.3.4.15). Catalysed by BirA family transcriptional regulator, biotin operon repressor / biotin---[acetyl-CoA-carboxylase] ligase: FPG101_08595.
  Biotinyl-5'-AMP <=> Holo-[carboxylase]. Biotinyl-5'-AMP + Apo-[carboxylase] <=> AMP + Holo-[carboxylase] (R05145, EC 6.3.4.15). Catalysed by BirA family transcriptional regulator, biotin operon repressor / biotin---[acetyl-CoA-carboxylase] ligase: FPG101_08595.
  HCO3- <=> CO2. HCO3- + H+ <=> CO2 + H2O (R10092, EC 4.2.1.1). Catalysed by carbonic anhydrase: FPG101_03675.
  Tetrahydrobiopterin <=> 4a-Hydroxytetrahydrobiopterin. L-Phenylalanine + Tetrahydrobiopterin + Oxygen <=> L-Tyrosine + 4a-Hydroxytetrahydrobiopterin (R07211, EC 1.14.16.1). Catalysed by phenylalanine-4-hydroxylase: FPG101_04090.
  Tetrahydrobiopterin <=> 7,8-Dihydrobiopterin. Tetrahydrobiopterin + NADP+ <=> 7,8-Dihydrobiopterin + NADPH + H+ (R11765, EC 1.5.1.3). Catalysed by dihydrofolate reductase: FPG101_01815.
  Propanoate <=> Propanoyl-CoA. ATP + Propanoate + CoA <=> AMP + Diphosphate + Propanoyl-CoA (R00925, EC 6.2.1.1). Catalysed by acetyl-CoA synthetase: FPG101_06615.
  D-Tagatose 6-phosphate <=> D-Tagatose 1,6-bisphosphate. D-Tagatose 6-phosphate + ATP <=> D-Tagatose 1,6-bisphosphate + ADP (R03236, EC 2.7.1.11). Catalysed by 6-phosphofructokinase 1: FPG101_05865.
  D-Tagatose 6-phosphate <=> D-Tagatose 1,6-bisphosphate. CTP + D-Tagatose 6-phosphate <=> CDP + D-Tagatose 1,6-bisphosphate (R03237, EC 2.7.1.11). Catalysed by 6-phosphofructokinase 1: FPG101_05865.
  D-Tagatose 6-phosphate <=> D-Tagatose 1,6-bisphosphate. UTP + D-Tagatose 6-phosphate <=> UDP + D-Tagatose 1,6-bisphosphate (R03238, EC 2.7.1.11). Catalysed by 6-phosphofructokinase 1: FPG101_05865.
  D-Tagatose 6-phosphate <=> D-Tagatose 1,6-bisphosphate. ITP + D-Tagatose 6-phosphate <=> IDP + D-Tagatose 1,6-bisphosphate (R03239, EC 2.7.1.11). Catalysed by 6-phosphofructokinase 1: FPG101_05865.
  4-Aminobutyraldehyde <=> 4-Aminobutanoate. 4-Aminobutyraldehyde + NADP+ + H2O <=> 4-Aminobutanoate + NADPH + H+ (R01986, EC 1.2.1.3). Catalysed by aldehyde dehydrogenase (NAD+): FPG101_07375.
  4-Aminobutyraldehyde <=> 4-Aminobutanoate. 4-Aminobutyraldehyde + NAD+ + H2O <=> 4-Aminobutanoate + NADH + H+ (R02549, EC 1.2.1.3). Catalysed by aldehyde dehydrogenase (NAD+): FPG101_07375.
  Putrescine <=> N-Acetylputrescine. Acetyl-CoA + Putrescine <=> CoA + N-Acetylputrescine (R01154, EC 2.3.1.57). Catalysed by diamine N-acetyltransferase: FPG101_10645.
  L-Glutamate 5-semialdehyde <=> L-Glutamate. L-Glutamate 5-semialdehyde + NAD+ + H2O <=> L-Glutamate + NADH + H+ (R00245, EC 1.2.1.88). Catalysed by 1-pyrroline-5-carboxylate dehydrogenase: FPG101_02265.
  3'-Phosphoadenylyl sulfate <=> Adenylyl sulfate. 3'-Phosphoadenylyl sulfate + H2O <=> Adenylyl sulfate + Orthophosphate (R00508, EC 3.1.3.7). Catalysed by bifunctional oligoribonuclease and PAP phosphatase NrnA: FPG101_04395.
  sn-Glycerol 3-phosphate <=> Glycerone phosphate. sn-Glycerol 3-phosphate + NAD+ <=> Glycerone phosphate + NADH + H+ (R00842, EC 1.1.1.94). Catalysed by glycerol-3-phosphate dehydrogenase (NAD(P)+): FPG101_00820.
  sn-Glycerol 3-phosphate <=> Glycerone phosphate. sn-Glycerol 3-phosphate + NADP+ <=> Glycerone phosphate + NADPH + H+ (R00844, EC 1.1.1.94). Catalysed by glycerol-3-phosphate dehydrogenase (NAD(P)+): FPG101_00820.
  1,2-Diacyl-sn-glycerol <=> Phosphatidate. ATP + 1,2-Diacyl-sn-glycerol <=> ADP + Phosphatidate (R02240, EC 2.7.1.107). Catalysed by diacylglycerol kinase (ATP): FPG101_05975.
  N-Acetyl-D-glucosamine 6-phosphate <=> N-Acetylmuramic acid 6-phosphate. (R)-Lactate + N-Acetyl-D-glucosamine 6-phosphate <=> N-Acetylmuramic acid 6-phosphate + H2O (R08555, EC 4.2.1.126). Catalysed by N-acetylmuramic acid 6-phosphate etherase: FPG101_07920.
  D-Glucose 6-phosphate <=> D-Fructose 6-phosphate (R00771, EC 5.3.1.9). Catalysed by glucose-6-phosphate isomerase: pgi.
  Glutathione <=> Cys-Gly. Glutathione + H2O <=> Cys-Gly + L-Glutamate (R00494, EC 3.4.19.13). Catalysed by gamma-glutamyltranspeptidase / glutathione hydrolase: FPG101_05315.
  Cys-Gly <=> Glycine + L-Cysteine. Cys-Gly + H2O <=> L-Cysteine + Glycine (R00899, EC 3.4.11.2, 3.4.13.-). Catalysed by aminopeptidase N: FPG101_06940; dipeptidase D: FPG101_04210.
  Glutathione <=> (5-L-Glutamyl)-L-amino acid. Glutathione + L-Amino acid <=> Cys-Gly + (5-L-Glutamyl)-L-amino acid (R01262, EC 2.3.2.2). Catalysed by gamma-glutamyltranspeptidase / glutathione hydrolase: FPG101_05315.
  R-S-Glutathione <=> R-S-Cysteinylglycine. R-S-Glutathione + H2O <=> R-S-Cysteinylglycine + L-Glutamate (R03916, EC 2.3.2.2). Catalysed by gamma-glutamyltranspeptidase / glutathione hydrolase: FPG101_05315.
  R-S-Cysteinylglycine <=> S-Substituted L-cysteine. R-S-Cysteinylglycine + H2O <=> S-Substituted L-cysteine + Glycine (R04951, EC 3.4.11.2, 3.4.13.-). Catalysed by aminopeptidase N: FPG101_06940; dipeptidase D: FPG101_04210.
  Glutathione disulfide <=> Glutathione. Hydrogen peroxide + 2 Glutathione <=> Glutathione disulfide + 2 H2O (R00274, EC 1.11.1.9). Catalysed by glutathione peroxidase: FPG101_09400.
  L-Asparagine <=> L-Aspartate. L-Asparagine + H2O <=> L-Aspartate + Ammonia (R00485, EC 3.5.1.1). Catalysed by L-asparaginase: FPG101_12090; L-asparaginase / beta-aspartyl-peptidase: FPG101_10110.
  L-Asparagine <=> L-Aspartate. ATP + L-Aspartate + L-Glutamine + H2O <=> AMP + Diphosphate + L-Asparagine + L-Glutamate (R00578, EC 6.3.5.4). Catalysed by asparagine synthase (glutamine-hydrolysing): FPG101_03860, FPG101_08995.
  ITP <=> IMP. ITP + H2O <=> IMP + Diphosphate (R00720, EC 3.6.1.66). Catalysed by XTP/dITP diphosphohydrolase: FPG101_04815.
  ITP <=> IDP. ATP + IDP <=> ADP + ITP (R00722, EC 2.7.4.6). Catalysed by nucleoside-diphosphate kinase: FPG101_09355.
  Dolichyl phosphate D-mannose <=> GDP-mannose + Dolichyl phosphate. GDP-mannose + Dolichyl phosphate <=> GDP + Dolichyl phosphate D-mannose (R01009, EC 2.4.1.83). Catalysed by dolichol-phosphate mannosyltransferase: FPG101_00970.
  O-Acetyl-L-homoserine <=> L-Homocysteine. O-Acetyl-L-homoserine + Hydrogen sulfide <=> L-Homocysteine + Acetate (R01287, EC 2.5.1.49). Catalysed by O-acetylhomoserine (thiol)-lyase: FPG101_01445.
  Cob(I)alamin <=> Cobamide coenzyme. ATP + Cob(I)alamin <=> Triphosphate + Cobamide coenzyme (R01492, EC 2.5.1.17). Catalysed by cob(I)alamin adenosyltransferase: FPG101_08685.
  Deoxycytidine <=> dCMP. dCMP + H2O <=> Deoxycytidine + Orthophosphate (R01664, EC 3.1.3.5). Catalysed by 5'-nucleotidase: FPG101_04705; 5'/3'-nucleotidase: FPG101_12315.
  Deoxycytidine <=> dCMP. ATP + Deoxycytidine <=> ADP + dCMP (R01666, EC 2.7.1.74). Catalysed by deoxyadenosine/deoxycytidine kinase: FPG101_01470.
  Pyridoxal <=> Pyridoxamine. Pyridoxamine + H2O + Oxygen <=> Pyridoxal + Ammonia + Hydrogen peroxide (R01710, EC 1.4.3.5). Catalysed by pyridoxamine 5'-phosphate oxidase: FPG101_05405.
  Pyridoxal <=> Pyridoxine. Pyridoxine + Oxygen <=> Pyridoxal + Hydrogen peroxide (R01711, EC 1.4.3.5). Catalysed by pyridoxamine 5'-phosphate oxidase: FPG101_05405.
  O-Acetyl-L-homoserine <=> L-Homocysteine. O-Acetyl-L-homoserine + Thiosulfate + Thioredoxin + H+ <=> L-Homocysteine + Sulfite + Thioredoxin disulfide + Acetate (R02026). Catalysed by O-acetylhomoserine (thiol)-lyase: FPG101_01445.
  Imidazole-4-acetaldehyde <=> Imidazole-4-acetate. Imidazole-4-acetaldehyde + NAD+ + H2O <=> Imidazole-4-acetate + NADH + H+ (R04065, EC 1.2.1.3). Catalysed by aldehyde dehydrogenase (NAD+): FPG101_07375.
  Nicotinamide-beta-riboside <=> Nicotinamide. Nicotinamide-beta-riboside + Orthophosphate <=> Nicotinamide + alpha-D-Ribose 1-phosphate (R02294, EC 2.4.2.1). Catalysed by purine-nucleoside phosphorylase: FPG101_09675.
  Nicotinamide-beta-riboside <=> Nicotinamide D-ribonucleotide. Nicotinamide D-ribonucleotide + H2O <=> Nicotinamide-beta-riboside + Orthophosphate (R02323, EC 3.1.3.5). Catalysed by 5'-nucleotidase: FPG101_04705; 5'/3'-nucleotidase: FPG101_12315.
  Nicotinamide D-ribonucleotide <=> NAD+. ATP + Nicotinamide D-ribonucleotide <=> Diphosphate + NAD+ (R00137, EC 2.7.7.18). Catalysed by nicotinate-nucleotide adenylyltransferase: FPG101_00830.
  Deoxycytidine <=> Deoxyuridine. Deoxycytidine + H2O <=> Deoxyuridine + Ammonia (R02485, EC 3.5.4.5). Catalysed by cytidine deaminase: FPG101_11515.
  Deoxyuridine <=> dUMP. ATP + Deoxyuridine <=> ADP + dUMP (R02099, EC 2.7.1.21). Catalysed by thymidine kinase: FPG101_07225.
  Deoxyuridine <=> dUMP. dUMP + H2O <=> Deoxyuridine + Orthophosphate (R02102, EC 3.1.3.5). Catalysed by 5'-nucleotidase: FPG101_04705; 5'/3'-nucleotidase: FPG101_12315.
  Deoxyuridine <=> Uracil. Deoxyuridine + Orthophosphate <=> Uracil + 2-Deoxy-D-ribose 1-phosphate (R02484, EC 2.4.2.3, 2.4.2.1). Catalysed by uridine phosphorylase: FPG101_07065; purine-nucleoside phosphorylase: FPG101_09675.
  (R)-S-Lactoylglutathione <=> Methylglyoxal. (R)-S-Lactoylglutathione <=> Glutathione + Methylglyoxal (R02530, EC 4.4.1.5). Catalysed by lactoylglutathione lyase: FPG101_12395.
  beta-D-Fructose 6-phosphate <=> alpha-D-Glucose 6-phosphate. alpha-D-Glucose 6-phosphate <=> beta-D-Fructose 6-phosphate (R02740, EC 5.3.1.9). Catalysed by glucose-6-phosphate isomerase: pgi.
  2-Deoxy-D-ribose 5-phosphate <=> D-Glyceraldehyde 3-phosphate. 2-Deoxy-D-ribose 5-phosphate <=> D-Glyceraldehyde 3-phosphate + Acetaldehyde (R01066, EC 4.1.2.4). Catalysed by deoxyribose-phosphate aldolase: FPG101_03210.
  3-Oxoacyl-[acyl-carrier protein] <=> (3R)-3-Hydroxyacyl-[acyl-carrier protein]. (3R)-3-Hydroxyacyl-[acyl-carrier protein] + NADP+ <=> 3-Oxoacyl-[acyl-carrier protein] + NADPH + H+ (R02767, EC 1.1.1.100). Catalysed by 3-oxoacyl-[acyl-carrier protein] reductase: FPG101_06730, FPG101_06965, FPG101_12060.
  (3R)-3-Hydroxyacyl-[acyl-carrier protein] <=> trans-2,3-Dehydroacyl-[acyl-carrier protein]. (3R)-3-Hydroxyacyl-[acyl-carrier protein] <=> trans-2,3-Dehydroacyl-[acyl-carrier protein] + H2O (R10208, EC 4.2.1.59). Catalysed by 3-hydroxyacyl-[acyl-carrier-protein] dehydratase: FPG101_11930; UDP-3-O-[3-hydroxymyristoyl] N-acetylglucosamine deacetylase / 3-hydroxyacyl-[acyl-carrier-protein] dehydratase: FPG101_06795.
  UDP-N-acetylmuramoyl-L-alanine <=> UDP-N-acetylmuramoyl-L-alanyl-D-glutamate. ATP + UDP-N-acetylmuramoyl-L-alanine + D-Glutamate <=> ADP + Orthophosphate + UDP-N-acetylmuramoyl-L-alanyl-D-glutamate (R02783, EC 6.3.2.9). Catalysed by UDP-N-acetylmuramoylalanine--D-glutamate ligase: FPG101_03510.
  UDP-N-acetylmuramoyl-L-alanyl-gamma-D-glutamyl-L-lysine <=> UDPMurNAc(oyl-L-Ala-D-gamma-Glu-L-Lys-D-Ala-D-Ala). ATP + UDP-N-acetylmuramoyl-L-alanyl-gamma-D-glutamyl-L-lysine + D-Alanyl-D-alanine <=> ADP + Orthophosphate + UDPMurNAc(oyl-L-Ala-D-gamma-Glu-L-Lys-D-Ala-D-Ala) (R04573, EC 6.3.2.10). Catalysed by Alr-MurF fusion protein: FPG101_07230; UDP-N-acetylmuramoyl-tripeptide--D-alanyl-D-alanine ligase: FPG101_11535.
  UDPMurNAc(oyl-L-Ala-D-gamma-Glu-L-Lys-D-Ala-D-Ala) <=> MurAc(oyl-L-Ala-D-gamma-Glu-L-Lys-D-Ala-D-Ala)-diphospho-undecaprenol. UDPMurNAc(oyl-L-Ala-D-gamma-Glu-L-Lys-D-Ala-D-Ala) + di-trans,poly-cis-Undecaprenyl phosphate <=> UMP + MurAc(oyl-L-Ala-D-gamma-Glu-L-Lys-D-Ala-D-Ala)-diphospho-undecaprenol (R05629, EC 2.7.8.13). Catalysed by phospho-N-acetylmuramoyl-pentapeptide-transferase: FPG101_03505.
  MurAc(oyl-L-Ala-D-gamma-Glu-L-Lys-D-Ala-D-Ala)-diphospho-undecaprenol <=> Undecaprenyl-diphospho-N-acetylmuramoyl-(N-acetylglucosamine)-L-alanyl-gamma-D-glutamyl-L-lysyl-D-alanyl-D-alanine. MurAc(oyl-L-Ala-D-gamma-Glu-L-Lys-D-Ala-D-Ala)-diphospho-undecaprenol + UDP-N-acetyl-alpha-D-glucosamine <=> Undecaprenyl-diphospho-N-acetylmuramoyl-(N-acetylglucosamine)-L-alanyl-gamma-D-glutamyl-L-lysyl-D-alanyl-D-alanine + UDP (R05662, EC 2.4.1.227). Catalysed by UDP-N-acetylglucosamine--N-acetylmuramyl-(pentapeptide) pyrophosphoryl-undecaprenol N-acetylglucosamine transferase: FPG101_03520.
  XTP <=> Xanthosine 5'-phosphate. XTP + H2O <=> Xanthosine 5'-phosphate + Diphosphate (R02720, EC 3.6.1.66). Catalysed by XTP/dITP diphosphohydrolase: FPG101_04815.
  Pantetheine <=> Pantetheine 4'-phosphate. ATP + Pantetheine <=> ADP + Pantetheine 4'-phosphate (R02971, EC 2.7.1.33). Catalysed by type III pantothenate kinase: FPG101_12845.
  UDP-N-acetylmuramoyl-L-alanine <=> UDP-N-acetylmuramate. ATP + UDP-N-acetylmuramate + L-Alanine <=> ADP + Orthophosphate + UDP-N-acetylmuramoyl-L-alanine (R03193, EC 6.3.2.8). Catalysed by UDP-N-acetylmuramate--alanine ligase: FPG101_03525.
  4-Trimethylammoniobutanal <=> 4-Trimethylammoniobutanoate. 4-Trimethylammoniobutanal + NAD+ + H2O <=> 4-Trimethylammoniobutanoate + NADH + H+ (R03283, EC 1.2.1.3). Catalysed by aldehyde dehydrogenase (NAD+): FPG101_07375.
  3'-AMP <=> Adenosine. 3'-AMP + H2O <=> Adenosine + Orthophosphate (R01562, EC 3.1.3.6). Catalysed by 5'/3'-nucleotidase: FPG101_12315.
  3'-UMP <=> Uridine. 3'-UMP + H2O <=> Uridine + Orthophosphate (R01877, EC 3.1.3.6). Catalysed by 5'/3'-nucleotidase: FPG101_12315.
  Carbamate <=> Carbamoyl phosphate. ATP + Carbamate <=> ADP + Carbamoyl phosphate (R01395, EC 6.3.5.5). Catalysed by carbamoyl-phosphate synthase large subunit: FPG101_03905; carbamoyl-phosphate synthase small subunit: FPG101_11140.
  D-Allose 6-phosphate <=> D-Allulose 6-phosphate (R09030, EC 5.3.1.6). Catalysed by ribose 5-phosphate isomerase B: FPG101_13120.
  L-Selenocysteine <=> L-Alanine + Hydrogen selenide. L-Selenocysteine + Reduced acceptor <=> Hydrogen selenide + L-Alanine + Acceptor (R03599, EC 4.4.1.16). Catalysed by cysteine desulfurase / selenocysteine lyase: FPG101_12620.
  3'-CMP <=> Cytidine. 3'-CMP + H2O <=> Cytidine + Orthophosphate (R02370, EC 3.1.3.6). Catalysed by 5'/3'-nucleotidase: FPG101_12315.
  5-Hydroxyindoleacetaldehyde <=> 5-Hydroxyindoleacetate. 5-Hydroxyindoleacetaldehyde + NAD+ + H2O <=> 5-Hydroxyindoleacetate + H+ + NADH (R04903, EC 1.2.1.3). Catalysed by aldehyde dehydrogenase (NAD+): FPG101_07375.
  Se-Methyl-L-selenocysteine <=> Methaneselenol. Se-Methyl-L-selenocysteine + H2O <=> Pyruvate + Ammonia + Methaneselenol (R09366, EC 4.4.1.1). Catalysed by cystathionine gamma-lyase: FPG101_01955.
  L-Selenomethionine <=> Methaneselenol. L-Selenomethionine + H2O <=> Methaneselenol + Ammonia + 2-Oxobutanoate (R04770, EC 4.4.1.1, 4.4.1.11). Catalysed by cystathionine gamma-lyase: FPG101_01955; methionine-gamma-lyase: FPG101_05255.
  L-Selenomethionine <=> Selenomethionyl-tRNA(Met). ATP + L-Selenomethionine + tRNA(Met) <=> AMP + Diphosphate + Selenomethionyl-tRNA(Met) (R04773, EC 6.1.1.10). Catalysed by methionyl-tRNA synthetase: FPG101_00340.
  Guanosine 3'-phosphate <=> Guanosine. Guanosine 3'-phosphate + H2O <=> Guanosine + Orthophosphate (R02148, EC 3.1.3.6). Catalysed by 5'/3'-nucleotidase: FPG101_12315.
  trans-3-Chloroacrylic acid <=> trans-3-Chloroallyl aldehyde. trans-3-Chloroallyl aldehyde + H2O <=> trans-3-Chloroacrylic acid + 2 H+ (R05237, EC 1.2.1.3). Catalysed by aldehyde dehydrogenase (NAD+): FPG101_07375.
  cis-3-Chloroacrylic acid <=> cis-3-Chloroallyl aldehyde. cis-3-Chloroallyl aldehyde + H2O <=> cis-3-Chloroacrylic acid + 2 H+ (R05238, EC 1.2.1.3). Catalysed by aldehyde dehydrogenase (NAD+): FPG101_07375.
  Chloroacetic acid <=> Chloroacetaldehyde. Chloroacetaldehyde + NAD+ + H2O <=> Chloroacetic acid + NADH + H+ (R05286, EC 1.2.1.3). Catalysed by aldehyde dehydrogenase (NAD+): FPG101_07375.
  L-Allothreonine <=> Glycine. L-Allothreonine <=> Glycine + Acetaldehyde (R06171, EC 4.1.2.48). Catalysed by threonine aldolase: FPG101_07450.
  (S)-2-Aminobutanoate <=> 2-Oxobutanoate. (S)-2-Aminobutanoate + 2-Oxoglutarate <=> 2-Oxobutanoate + L-Glutamate (R10991, EC 2.6.1.42). Catalysed by branched-chain amino acid aminotransferase: FPG101_02470, FPG101_03815, FPG101_05215.
  H. pylori KDO2-lipid IVA <=> Stearoyl-KDO2-lipid IVA. Octadecanoyl-[acyl-carrier protein] + H. pylori KDO2-lipid IVA <=> Stearoyl-KDO2-lipid IVA + Acyl-carrier protein (R12193, EC 2.3.1.-). Catalysed by Kdo2-lipid IVA lauroyltransferase/acyltransferase: FPG101_07530.
  Acyl-[acyl-carrier protein] + Malonyl-[acyl-carrier protein] <=> 3-Oxoacyl-[acyl-carrier protein] + CO2 + Acyl-carrier protein (R02768, EC 2.3.1.179, 2.3.1.41). Catalysed by 3-oxoacyl-[acyl-carrier-protein] synthase I: FPG101_11980, FPG101_12055; 3-oxoacyl-[acyl-carrier-protein] synthase II: FPG101_01160, FPG101_11960.

Other genes on the map
  FPG101_06505: cytochrome oxidase subunit I [K00404; EC 7.1.1.9]
  FPG101_06500: cytochrome C oxidase [K00405]
  FPG101_10360: cytochrome C oxidase subunit III [K00406]
  FPG101_10355: cytochrome C oxidase subunit IV [K00407]
  FPG101_12975: ATP synthase F0 subunit A [K02108]
  FPG101_12965: ATP F0F1 synthase subunit B [K02109]
  FPG101_12970: ATP synthase F0 subunit C [K02110]
  FPG101_12955: ATP F0F1 synthase subunit alpha [K02111; EC 7.1.2.2, 7.2.2.1]
  FPG101_00680: ATP synthase subunit beta [K02112; EC 7.1.2.2, 7.2.2.1]
  FPG101_12960: ATP synthase subunit delta [K02113]
  FPG101_00685: ATPase [K02114]
  FPG101_12950: ATP F0F1 synthase subunit gamma [K02115]
  FPG101_02080: cytochrome C oxidase [K02274; EC 7.1.1.9]
  FPG101_02075: cytochrome C oxidase subunit II [K02275; EC 7.1.1.9]
  FPG101_03260: cytochrome oxidase subunit III [K02276; EC 7.1.1.9]
  FPG101_03265: cytochrome oxidase subunit III [K02276; EC 7.1.1.9]
  FPG101_03495: penicillin-binding protein [K03587; EC 3.4.16.4]
  FPG101_12400: peptidoglycan transglycosylase [K03814; EC 2.4.99.28]
  FPG101_04200: NADH dehydrogenase [K03885; EC 1.6.5.9]
  FPG101_00185: penicillin-binding protein [K05366; EC 2.4.99.28, 3.4.16.4]
  FPG101_11805: penicillin-binding protein [K05367; EC 2.4.99.28]
  FPG101_12775: penicillin-binding protein [K05515; EC 3.4.16.4]
  FPG101_00235: cytochrome C552 [K08738]
  FPG101_10350: bifunctional cbb3-type cytochrome c oxidase subunit I/II [K15862; EC 7.1.1.9]

This pathway is Metabolic pathways - Flavobacterium psychrophilum FPG101.
KEGG pathway fpy01100

Modules complete in this genome
  Valine/isoleucine biosynthesis, pyruvate => valine / 2-oxobutanoate => isoleucine (M00019)
  Tryptophan biosynthesis, chorismate => tryptophan (M00023)
  C10-C20 isoprenoid biosynthesis, bacteria (M00364)
  Histidine biosynthesis, PRPP => histidine (M00026)
  Methionine degradation (M00035)
  De novo purine biosynthesis, PRPP + glutamine => IMP (M00048)
  Adenine ribonucleotide biosynthesis, IMP => ADP,ATP (M00049)
  Guanine ribonucleotide biosynthesis, IMP => GDP,GTP (M00050)
  Pyrimidine ribonucleotide biosynthesis, UMP => UDP/UTP,CDP/CTP (M00052)
  Cytochrome c oxidase, cbb3-type (M00156)
  Deoxyribonucleotide biosynthesis, ADP/GDP/CDP/UDP => dATP/dGTP/dCTP/dUTP (M00053)
  beta-Oxidation, acyl-CoA synthesis (M00086)
  CMP-KDO biosynthesis, ribulose-5P => CMP-KDO (M00063)
  Cysteine biosynthesis, homocysteine + serine => cysteine (M00338)
  Histidine degradation, histidine => N-formiminoglutamate => glutamate (M00045)
  NADH:quinone oxidoreductase, prokaryotes (M00144)
  Citrate cycle, first carbon oxidation, oxaloacetate => 2-oxoglutarate (M00010)
  Citrate cycle, second carbon oxidation, 2-oxoglutarate => oxaloacetate (M00011)
  Glycolysis, core module involving three-carbon compounds (M00002)
  Gluconeogenesis, oxaloacetate => fructose-6P (M00003)
  PRPP biosynthesis, ribose-5P => PRPP (M00005)
  Pantothenate biosynthesis, valine/L-aspartate => pantothenate (M00119)
  Pentose phosphate pathway, non-oxidative phase, fructose-6P => ribose-5P (M00007)
  Citrate cycle (TCA cycle, Krebs cycle) (M00009)
  Coenzyme A biosynthesis, pantothenate => CoA (M00120)
  Heme biosynthesis, plants and bacteria, glutamate => heme (M00121)
  Biotin biosynthesis, pimeloyl-ACP/CoA => biotin (M00123)
  Cytochrome c oxidase, prokaryotes (M00155)
  Glycine cleavage system (M00621)
  Isoleucine biosynthesis, threonine => 2-oxobutanoate => isoleucine (M00570)
  F-type ATPase, prokaryotes and chloroplasts (M00157)
  Fatty acid biosynthesis, initiation (M00082)
  Fatty acid biosynthesis, elongation (M00083)
  Pyruvate oxidation, pyruvate => acetyl-CoA (M00307)
  Phosphatidylethanolamine (PE) biosynthesis, PA => PS => PE (M00093)
  dTDP-L-Rha biosynthesis, Glc-1P => dTDP-L-Rha (M00793)
  Lipoic acid biosynthesis, plants and bacteria, octanoyl-ACP => dihydrolipoyl-E2/H (M00881)
  UDP-L-FucNAc biosynthesis, UDP-GlcNAc => UDP-L-FucNAc (M00923)
  Proline degradation, proline => glutamate (M00970)
  Proline metabolism (M00972)
  UDP-GalNAcA biosynthesis, UDP-GlcNAc => UDP-GalNAcA (M01036)
  GDP-Man biosynthesis, Fru-6P => GDP-Man (M01000)
  GDP-6-deoxy-Tal biosynthesis, GDP-Man => GDP-6-deoxy-Tal (M01019)
